1,6-Anhydro-N-acetylmuramic Acid Recycling (SMP0692918)

Organism: Alistipes onderdonkii WAL 8169 = DSM 19147
Category: Metabolite Pathway / Metabolic
Propagated by homology from SMP0002076

Description:
Most bacteria, including Escherichia coli, are composed of murein which protects and stabilizes the cell wall. Over half of the murein is broken down by Escherichia coli and recycled for the next generation. The main muropeptide is GlcNAc-anhydro-N-acetylmuramic acid (anhMurNAc)-l-Ala-γ-d-Glu-meso-Dap-d-Ala which enters the cytoplasm by AmpG protein. The peptide is then released from the muropeptide. 1,6-Anhydro-N-acetylmuramic acid (anhMurNAc) is recycled by its conversion to N-acetylglucosamine-phosphate (GlcNAc-P). The sugar is phosphorylated by anhydro-N-acetylmuramic acid kinase (AnmK) to produce MurNAc-P. Etherase cleaves MurNAc-P to produce N-acetyl-D-glucosamine 6-phosphate. The product can undergo further degradation or be recycled into peptidoglycan monomers. The pathway's final product is a peptidoglycan biosynthesis precursor, UDP-N-acetyl-α-D-muramate. The enzyme muropeptide ligase (mpl), attaches the recovered Ala-Glu-DAP tripeptide to the precursor UDP-N-acetyl-α-D-muramate to return to the peptide to the peptidoglycan biosynthetic pathway to synthesize the cell wall.